Histidine metabolism in Streptococcus pyogenes Alab49
Subsystem of 487215.4 (emmamglass/PATHGENN), a genome-scale metabolic model of Streptococcus pyogenes Alab49. It holds 5 reactions and 6 genes.
The model file names no subsystems; reactions are grouped by the subsystem or pathway that their identifiers have in BiGG, VMH, KEGG or MetaCyc, so a group may be only a fragment of its pathway.
The model names genes by KEGG entries, such as stz:SPYALAB49_001752. These are probably homologs, not this organism's own genes.

- 4-Imidazolone-5-propanoate <=> Urocanate + H2O in the cytosol. 4,5-Dihydro-4-oxo-5-imidazolepropanoate hydro-lyase (EC 4.2.1.49), encoded by stz:SPYALAB49_001752.
- H2O + 4-Imidazolone-5-propanoate => N-Formimino-L-glutamate in the cytosol. 4-imidazolone-5-propanoate amidohydrolase (EC 3.5.2.7), encoded by stz:SPYALAB49_001751.
- 5-Formiminotetrahydrofolate + L-Glutamate <=> Tetrahydrofolate + N-Formimino-L-glutamate in the cytosol. 5-Formiminotetrahydrofolate:L-glutamate N-formiminotransferase (EC 2.1.2.5), encoded by acf:AciM339_1462 or stz:SPYALAB49_001753.
- Formamide + L-Glutamate => N-Formimino-L-glutamate + H2O in the cytosol. N-Formimino-L-glutamate formiminohydrolase (EC 3.5.3.8), encoded by stz:SPYALAB49_001759.
- L-Histidine => Urocanate + NH3 in the cytosol. L-Histidine Ammonia-Lyase (Urocanate-Forming) (EC 4.3.1.3), encoded by sph:MGAS10270_Spy1843.